Sulfur metabolism in Aerococcus urinae
Subsystem of 1376.123 (emmamglass/ProbioticsAndWomensHealth), a genome-scale metabolic model of Aerococcus urinae. It holds 4 reactions and 7 genes.
The model file names no subsystems; reactions are grouped by the subsystem or pathway that their identifiers have in BiGG, VMH, KEGG or MetaCyc, so a group may be only a fragment of its pathway.
Identifiers like acaa:ACAN_0387 are KEGG genes, often of other species, which seem to stand in for this genome's matching genes.

1. 3'-Phospho-5'-Adenylyl Sulfate 3'-Phosphohydrolase (rxn33222_c), EC 3.1.3.7
   H2O + 3-phosphoadenylylsulfate → Phosphate + APS  (cytosol)
   Genes: acaa:ACAN_0387 or ten:LPB136_02710 or aun:AWM73_02390

2. alkanesulfonate, reduced-FMN:oxygen oxidoreductase (rxn07204_c), EC 1.14.14.5
   Alkanesulfonate + FMNH2 + O2 ⇌ H2O + FMN + Sulfite + RCHO  (cytosol)
   Genes: aun:AWM73_05115 or pam:PANA_1376

3. thiosulfate:cyanide sulfurtranserase (rxn01416_c), EC 2.8.1.1
   HCN + H2S2O3 ⇌ Thiocyanate + H+ + Sulfite  (cytosol)
   Genes: dpm:FNV33_05215 or frc:KX01_414

4. L-Homocysteine Hydrogen-Sulfide-Lyase (Deaminating; 2-Oxobutanoate-Forming) (rxn00949_c), EC 4.4.1.2
   H2O + Homocysteine → NH3 + H+ + 2-Oxobutyrate + H2S  (cytosol)

Genes: acaa:ACAN_0387, ten:LPB136_02710, aun:AWM73_02390, aun:AWM73_05115, pam:PANA_1376, dpm:FNV33_05215, frc:KX01_414